Lactobacillus rhamnosus strain Lrh42 (Tjmoutinho/Lactobacillus): Drug metabolism - cytochrome P450
Organism: Lacticaseibacillus rhamnosus
3 reactions and 2 genes.
The model file names no subsystems; reactions are grouped by the subsystem or pathway that their identifiers have in BiGG, VMH, KEGG or MetaCyc, so a group may be only a fragment of its pathway.

1. 4-hydroxy-5-phenyltetrahydro-1,3-oxazin-2-one:NAD+ oxidoreductase, EC 1.1.1.1
   NAD + 4-Hydroxy-5-phenyltetrahydro-1,3-oxazin-2-one <-> NADH + H+ + 5-Phenyl-1,3-oxazinane-2,4-dione  (cytosol)
   Genes: 47715_._172_._peg_._380 or 47715_._172_._peg_._984

2. alcophosphamide:NAD+ oxidoreductase, EC 1.1.1.1
   NADH + H+ + Aldophosphamide <-> NAD + Alcophosphamide  (cytosol)
   Genes: 47715_._172_._peg_._380 or 47715_._172_._peg_._984

3. 2-phenyl-1,3-propanediol monocarbamate:NAD+ oxidoreductase, EC 1.1.1.1
   NAD + 2-Phenyl-1,3-propanediol monocarbamate <-> NADH + H+ + 3-Carbamoyl-2-phenylpropionaldehyde  (cytosol)
   Genes: 47715_._172_._peg_._380 or 47715_._172_._peg_._984

Genes: 47715_._172_._peg_._380, 47715_._172_._peg_._984